SyntrophocurvumAlkaliphilum.mdl (vicru93/Community-scale-metabolic-modelling-in-AD): Murein Recycling
Organism: an organism or community that the file does not name
6 reactions and 18 genes.
The model file names no subsystems; reactions are grouped by the subsystem or pathway that their identifiers have in BiGG, VMH, KEGG or MetaCyc, so a group may be only a fragment of its pathway.

- H2O + two disacharide linked murein units, tetrapeptide corsslinked tetrapeptide (A2pm->D-ala) (middle of chain) <=> two linked disacharide tetrapeptide murein units (uncrosslinked, middle of chain) in the cytosol. murein D,D-endopeptidase (murein4px4p) (periplasm), encoded by REF_Candidatus_Syntrophocurvum_alkaliphilum_rast.CDS.1968_mRNA and REF_Candidatus_Syntrophocurvum_alkaliphilum_rast.CDS.1968 and REF_Candidatus_Syntrophocurvum_alkaliphilum_rast.CDS.401_mRNA and REF_Candidatus_Syntrophocurvum_alkaliphilum_rast.CDS.632_mRNA and REF_Candidatus_Syntrophocurvum_alkaliphilum_rast.CDS.401 and REF_Candidatus_Syntrophocurvum_alkaliphilum_rast.CDS.632.
- H2O + N-Acetyl-D-glucosamine(anhydrous)N-Acetylmuramyl-tripeptide <=> L-alanine-D-glutamate-meso-2,6-diaminoheptanedioate + N-Acetyl-D-glucosamine(anhydrous)N-Acetylmuramic acid in the cytosol. N-Acetyl-D-glucosamine(anhydrous)N-Acetylmuramyl-tripeptide amidase, encoded by REF_Candidatus_Syntrophocurvum_alkaliphilum_rast.CDS.1384 and REF_Candidatus_Syntrophocurvum_alkaliphilum_rast.CDS.1892 and REF_Candidatus_Syntrophocurvum_alkaliphilum_rast.CDS.1892_mRNA and REF_Candidatus_Syntrophocurvum_alkaliphilum_rast.CDS.2248_mRNA and REF_Candidatus_Syntrophocurvum_alkaliphilum_rast.CDS.246 and REF_Candidatus_Syntrophocurvum_alkaliphilum_rast.CDS.2248 and REF_Candidatus_Syntrophocurvum_alkaliphilum_rast.CDS.900_mRNA and REF_Candidatus_Syntrophocurvum_alkaliphilum_rast.CDS.900 and REF_Candidatus_Syntrophocurvum_alkaliphilum_rast.CDS.1384_mRNA and REF_Candidatus_Syntrophocurvum_alkaliphilum_rast.CDS.2225 and REF_Candidatus_Syntrophocurvum_alkaliphilum_rast.CDS.2225_mRNA and REF_Candidatus_Syntrophocurvum_alkaliphilum_rast.CDS.246_mRNA.
- H2O + 1,6-anhydrous-N-Acetylmuramyl-tripeptide <=> L-alanine-D-glutamate-meso-2,6-diaminoheptanedioate + 1,6-anhydrous-N-Acetylmuramate in the cytosol. anhydrous-N-Acetylmuramyl-tripeptide amidase, encoded by REF_Candidatus_Syntrophocurvum_alkaliphilum_rast.CDS.1384 and REF_Candidatus_Syntrophocurvum_alkaliphilum_rast.CDS.1892 and REF_Candidatus_Syntrophocurvum_alkaliphilum_rast.CDS.1892_mRNA and REF_Candidatus_Syntrophocurvum_alkaliphilum_rast.CDS.2248_mRNA and REF_Candidatus_Syntrophocurvum_alkaliphilum_rast.CDS.246 and REF_Candidatus_Syntrophocurvum_alkaliphilum_rast.CDS.2248 and REF_Candidatus_Syntrophocurvum_alkaliphilum_rast.CDS.900_mRNA and REF_Candidatus_Syntrophocurvum_alkaliphilum_rast.CDS.900 and REF_Candidatus_Syntrophocurvum_alkaliphilum_rast.CDS.1384_mRNA and REF_Candidatus_Syntrophocurvum_alkaliphilum_rast.CDS.2225 and REF_Candidatus_Syntrophocurvum_alkaliphilum_rast.CDS.2225_mRNA and REF_Candidatus_Syntrophocurvum_alkaliphilum_rast.CDS.246_mRNA.
- H2O + 1,6-anhydrous-N-Acetylmuramyl-tetrapeptide <=> L-alanine-D-glutamate-meso-2,6-diaminoheptanedioate-D-alanine + 1,6-anhydrous-N-Acetylmuramate in the cytosol. anhydrous-N-Acetylmuramyl-tetrapeptide amidase, encoded by REF_Candidatus_Syntrophocurvum_alkaliphilum_rast.CDS.1384 and REF_Candidatus_Syntrophocurvum_alkaliphilum_rast.CDS.1892 and REF_Candidatus_Syntrophocurvum_alkaliphilum_rast.CDS.1892_mRNA and REF_Candidatus_Syntrophocurvum_alkaliphilum_rast.CDS.2248_mRNA and REF_Candidatus_Syntrophocurvum_alkaliphilum_rast.CDS.246 and REF_Candidatus_Syntrophocurvum_alkaliphilum_rast.CDS.2248 and REF_Candidatus_Syntrophocurvum_alkaliphilum_rast.CDS.900_mRNA and REF_Candidatus_Syntrophocurvum_alkaliphilum_rast.CDS.900 and REF_Candidatus_Syntrophocurvum_alkaliphilum_rast.CDS.1384_mRNA and REF_Candidatus_Syntrophocurvum_alkaliphilum_rast.CDS.2225 and REF_Candidatus_Syntrophocurvum_alkaliphilum_rast.CDS.2225_mRNA and REF_Candidatus_Syntrophocurvum_alkaliphilum_rast.CDS.246_mRNA.
- H2O + N-Acetyl-D-glucosamine(anhydrous)N-Acetylmuramyl-tetrapeptide <=> L-alanine-D-glutamate-meso-2,6-diaminoheptanedioate-D-alanine + N-Acetyl-D-glucosamine(anhydrous)N-Acetylmuramic acid in the cytosol. N-Acetyl-D-glucosamine(anhydrous)N-Acetylmuramyl-tetrapeptide amidase, encoded by REF_Candidatus_Syntrophocurvum_alkaliphilum_rast.CDS.1384 and REF_Candidatus_Syntrophocurvum_alkaliphilum_rast.CDS.1892 and REF_Candidatus_Syntrophocurvum_alkaliphilum_rast.CDS.1892_mRNA and REF_Candidatus_Syntrophocurvum_alkaliphilum_rast.CDS.2248_mRNA and REF_Candidatus_Syntrophocurvum_alkaliphilum_rast.CDS.246 and REF_Candidatus_Syntrophocurvum_alkaliphilum_rast.CDS.2248 and REF_Candidatus_Syntrophocurvum_alkaliphilum_rast.CDS.900_mRNA and REF_Candidatus_Syntrophocurvum_alkaliphilum_rast.CDS.900 and REF_Candidatus_Syntrophocurvum_alkaliphilum_rast.CDS.1384_mRNA and REF_Candidatus_Syntrophocurvum_alkaliphilum_rast.CDS.2225 and REF_Candidatus_Syntrophocurvum_alkaliphilum_rast.CDS.2225_mRNA and REF_Candidatus_Syntrophocurvum_alkaliphilum_rast.CDS.246_mRNA.
- H2O + three disacharide linked murein units (tetrapeptide crosslinked tetrapeptide (A2pm->D-ala) & tetrapeptide corsslinked tetrapeptide (A2pm->D-ala)) (middle of chain) <=> three disacharide linked murein units (tetrapeptide crosslinked tetrapeptide (A2pm->D-ala), one uncrosslinked tetrapaptide) (middle of chain) in the cytosol. murein D,D-endopeptidase (murein4px4px4p) (periplasm), encoded by REF_Candidatus_Syntrophocurvum_alkaliphilum_rast.CDS.1968_mRNA and REF_Candidatus_Syntrophocurvum_alkaliphilum_rast.CDS.1968 and REF_Candidatus_Syntrophocurvum_alkaliphilum_rast.CDS.401_mRNA and REF_Candidatus_Syntrophocurvum_alkaliphilum_rast.CDS.632_mRNA and REF_Candidatus_Syntrophocurvum_alkaliphilum_rast.CDS.401 and REF_Candidatus_Syntrophocurvum_alkaliphilum_rast.CDS.632.

Genes: REF_Candidatus_Syntrophocurvum_alkaliphilum_rast.CDS.1968_mRNA, REF_Candidatus_Syntrophocurvum_alkaliphilum_rast.CDS.1968, REF_Candidatus_Syntrophocurvum_alkaliphilum_rast.CDS.401_mRNA, REF_Candidatus_Syntrophocurvum_alkaliphilum_rast.CDS.632_mRNA, REF_Candidatus_Syntrophocurvum_alkaliphilum_rast.CDS.401, REF_Candidatus_Syntrophocurvum_alkaliphilum_rast.CDS.632, REF_Candidatus_Syntrophocurvum_alkaliphilum_rast.CDS.1384, REF_Candidatus_Syntrophocurvum_alkaliphilum_rast.CDS.1892, REF_Candidatus_Syntrophocurvum_alkaliphilum_rast.CDS.1892_mRNA, REF_Candidatus_Syntrophocurvum_alkaliphilum_rast.CDS.2248_mRNA, REF_Candidatus_Syntrophocurvum_alkaliphilum_rast.CDS.246, REF_Candidatus_Syntrophocurvum_alkaliphilum_rast.CDS.2248, REF_Candidatus_Syntrophocurvum_alkaliphilum_rast.CDS.900_mRNA, REF_Candidatus_Syntrophocurvum_alkaliphilum_rast.CDS.900, REF_Candidatus_Syntrophocurvum_alkaliphilum_rast.CDS.1384_mRNA, REF_Candidatus_Syntrophocurvum_alkaliphilum_rast.CDS.2225, REF_Candidatus_Syntrophocurvum_alkaliphilum_rast.CDS.2225_mRNA, REF_Candidatus_Syntrophocurvum_alkaliphilum_rast.CDS.246_mRNA